One subsystem of 1358410.3 (emmamglass/PATHGENN), a genome-scale metabolic model of Campylobacter coli 15-537360: 7 reactions and 8 genes.
The model file names no subsystems; reactions are grouped by the subsystem or pathway that their identifiers have in BiGG, VMH, KEGG or MetaCyc, so a group may be only a fragment of its pathway.
The model names genes by KEGG entries, such as ccc:G157_04640. These are probably homologs, not this organism's own genes.

reaction | equation | compartment | EC | gene rule | PMID
Methenyltetrahydrofolate Cyclohydrolase | H+ + 10-Formyltetrahydrofolate ⇌ 5-10-Methenyltetrahydrofolate + H2O | cytosol | 3.5.4.9 | ccc:G157_04640 or pbk:Back11_04660 | -
Methylenetetrahydrofolate Dehydrogenase (Nadp+) | NADPH + 5-10-Methenyltetrahydrofolate ⇌ NADP + 5-10-Methylenetetrahydrofolate | cytosol | 1.5.1.5 | ccc:G157_04640 or pbk:Back11_04660 | -
5-Methyltetrahydrofolate:Nad+ Oxidoreductase | NADH + H+ + 5-10-Methylenetetrahydrofolate ⇌ NAD + 5-Methyltetrahydrofolate | cytosol | 1.5.1.20 | ccq:N149_1142 | -
5,10-methylenetetrahydrofolate reductase (FADH)-(NADP) | NADPH + H+ + 5-10-Methylenetetrahydrofolate ⇌ NADP + 5-Methyltetrahydrofolate | cytosol | 1.5.1.20 | ccq:N149_1142 | -
N2-Formyl-N1-(5-phospho-D-ribosyl)glycinamide formyltransferase | 2 H+ + Tetrahydrofolate + N-Formyl-GAR ⇌ H2O + 5-10-Methenyltetrahydrofolate + GAR | cytosol | 2.1.2.2 | ccq:N149_1520 | -
10-Formyltetrahydrofolate:L-methionyl-tRNA N-formyltransferase | L-Methionyl-tRNA + 10-Formyltetrahydrofolate ⇌ N-Formylmethionyl-tRNA + H+ + Tetrahydrofolate | cytosol | 2.1.2.9 | ccc:G157_08200 or exm:U719_10860 or cjl:PJ17_06920 | -
5-Formyltetrahydrofolate Cyclo-Ligase | 5-Formyltetrahydrofolate + ATP → ADP + Phosphate + 5-10-Methenyltetrahydrofolate | cytosol | 6.3.3.2 | ccc:G157_02870 | -

Subsystem: One carbon pool by folate